One subsystem of Lactobacillus nagelii DSM 13675 (Tjmoutinho/Lactobacillus), a genome-scale metabolic model of Liquorilactobacillus nagelii DSM 13675: 14 reactions and 14 genes.
The model file names no subsystems; reactions are grouped by the subsystem or pathway that their identifiers have in BiGG, VMH, KEGG or MetaCyc, so a group may be only a fragment of its pathway.

1. 5-Amino-2-oxopentanoate:2-oxoglutarate aminotransferase, EC 2.6.1.9
   2-Oxoglutarate + L-histidinol-phosphate <-> L-Glutamate + imidazole acetol-phosphate  (cytosol)
   Genes: 1122150_._3_._peg_._1297

2. N-Formimino-L-glutamate formiminohydrolase, EC 3.5.3.8
   L-Glutamate + Formamide -> H2O + N-Formimino-L-glutamate  (cytosol)
   Genes: 1122150_._3_._peg_._164

3. 5-Formiminotetrahydrofolate:L-glutamate N-formiminotransferase, EC 2.1.2.5
   L-Glutamate + 5-Formiminotetrahydrofolate <-> Tetrahydrofolate + N-Formimino-L-glutamate  (cytosol)
   Genes: 1122150_._3_._peg_._242

4. 1-(5-phospho-D-ribosyl)-ATP:diphosphate phospho-alpha-D-ribosyl-transferase, EC 2.4.2.17
   ATP + PRPP -> PPi + H+ + Phosphoribosyl-ATP  (cytosol)
   Genes: 1122150_._3_._peg_._1288

5. Phosphoribosyl-ATP pyrophosphohydrolase, EC 3.6.1.31
   H2O + Phosphoribosyl-ATP -> PPi + 2 H+ + Phosphoribosyl-AMP  (cytosol)
   Genes: 1122150_._3_._peg_._1295 and 1122150_._3_._peg_._1296

6. 1-(5-phospho-D-ribosyl)-AMP 1,6-hydrolase, EC 3.5.4.19
   H2O + Phosphoribosyl-AMP <-> phosphoribosylformiminoaicar-phosphate  (cytosol)
   Genes: 1122150_._3_._peg_._1295 and 1122150_._3_._peg_._1296

7. N-(5'-Phospho-D-ribosylformimino)-5-amino-1- (5''-phospho-D-ribosyl)-4-imidazolecarboxamide ketol-isomerase, EC 5.3.1.16
   H+ + phosphoribosylformiminoaicar-phosphate <-> phosphoribulosylformimino-AICAR-phosphate  (cytosol)
   Genes: 1122150_._3_._peg_._1293

8. Imidazole-glycerol-3-phosphate synthase, EC 2.4.2.-, 4.1.3.-, 4.3.2.10
   L-Glutamine + phosphoribulosylformimino-AICAR-phosphate -> L-Glutamate + 2 H+ + D-erythro-imidazol-glycerol-phosphate + AICAR  (cytosol)
   Genes: 1122150_._3_._peg_._1294

9. D-erythro-1-(Imidazol-4-yl)glycerol 3-phosphate hydro-lyase, EC 4.2.1.19
   D-erythro-imidazol-glycerol-phosphate -> H2O + imidazole acetol-phosphate  (cytosol)
   Genes: 1122150_._3_._peg_._1291 or 1122150_._3_._peg_._1581

10. L-Histidinol-phosphate phosphohydrolase, EC 3.1.3.15
   H2O + L-histidinol-phosphate -> Phosphate + L-Histidinol  (cytosol)
   Genes: 1122150_._3_._peg_._1287

11. L-Histidinol:NAD+ oxidoreductase, EC 1.1.1.23
   NAD + L-Histidinol <-> NADH + H+ + L-Histidinal  (cytosol)
   Genes: 1122150_._3_._peg_._1290 or 1122150_._3_._peg_._1290

12. L-Histidinal:NAD+ oxidoreductase, EC 1.1.1.23
   H2O + NAD + L-Histidinal -> NADH + 2 H+ + L-Histidine  (cytosol)
   Genes: 1122150_._3_._peg_._1290 or 1122150_._3_._peg_._1290

13. beta-Alanyl-N(pai)-methyl-L-histidine hydrolase, EC 3.4.13.20, 3.4.13.5
   H2O + Anserine <-> beta-Alanine + 1-Methylhistidine  (cytosol)
   Genes: 1122150_._3_._peg_._1305

14. N-Formyl-L-aspartate amidohydrolase, EC 3.5.1.15, 3.5.1.8
   H2O + N-Formyl-L-aspartate <-> L-Aspartate + Formate  (cytosol)
   Genes: 1122150_._3_._peg_._2176

Genes: 1122150_._3_._peg_._1297, 1122150_._3_._peg_._1288, 1122150_._3_._peg_._1287, 1122150_._3_._peg_._1290, 1122150_._3_._peg_._1295, 1122150_._3_._peg_._1296, 1122150_._3_._peg_._1305, 1122150_._3_._peg_._1293, 1122150_._3_._peg_._2176, 1122150_._3_._peg_._1294, 1122150_._3_._peg_._164, 1122150_._3_._peg_._1291, 1122150_._3_._peg_._1581, 1122150_._3_._peg_._242

Subsystem: Histidine metabolism